Reactions with no subsystem in Methylobacterium radiotolerans JCM 2831 (part 1 of 2)
Subsystem of KBase model GCF_000019725.1, a genome-scale metabolic model of Methylobacterium radiotolerans JCM 2831. It holds 219 reactions and 241 genes.

- ATP + CoA + fa6 → PPi + AMP + fa6coa in the cytosol. FACOAL160(ISO) (EC 6.2.1.3), encoded by MRAD2831_RS55375 and MRAD2831_RS36520 and MRAD2831_RS32340 and MRAD2831_RS39280 and MRAD2831_RS34785 and MRAD2831_RS41010 and MRAD2831_RS60700 and MRAD2831_RS46900.
- fa6coa + 1-isohexadecanoyl-sn-glycerol 3-phosphate → CoA + H+ + 1,2-diisohexadecanoyl-sn-glycerol 3-phosphate in the cytosol. isohexadecanoyl-1-acylglycerol-3-phosphate O-acyltransferase (EC 2.3.1.51), encoded by MRAD2831_RS35195 and MRAD2831_RS50565 and MRAD2831_RS44100.
- CTP + 1,2-diisohexadecanoyl-sn-glycerol 3-phosphate ⇌ PPi + H+ + CDP-1,2-diisohexadecanoylglycerol in the cytosol. isohexadecanoyl-phosphatidate cytidylyltransferase (EC 2.7.7.41), encoded by MRAD2831_RS49070.
- L-Serine + CDP-1,2-diisohexadecanoylglycerol → CMP + 2 H+ + Diisohexadecanoylphosphatidylserine in the cytosol. isohexadecanoyl-CDPdiacylglycerol-serine O-phosphatidyltransferase (EC 2.7.8.8), encoded by MRAD2831_RS37120.
- 2 H+ + Diisohexadecanoylphosphatidylserine ⇌ CO2 + Diisohexadecanoylphosphatidylethanolamine in the cytosol. isohexadecanoyl-phosphatidylserine decarboxylase (EC 4.1.1.65), encoded by MRAD2831_RS37115 and asd [MRAD2831_RS33695].
- Glycerol-3-phosphate + CDP-1,2-diisohexadecanoylglycerol ⇌ CMP + Diisohexadecanoylphosphatidylglycerophosphate in the cytosol. isohexadecanoyl-CDPdiacylglycerol:sn-glycerol-3-phosphate 3-phosphatidyltransferase (EC 2.7.8.5), encoded by pgsA [MRAD2831_RS58665].
- ATP + 1,2-Diisohexadecanoyl-sn-glycerol ⇌ ADP + 1,2-diisohexadecanoyl-sn-glycerol 3-phosphate in the cytosol. isohexadecanoyl-Diacylglycerol kinase (EC 2.7.1.107), encoded by MRAD2831_RS35130.
- Glycerol-3-phosphate + fa6coa → CoA + 1-isohexadecanoyl-sn-glycerol 3-phosphate in the cytosol. isohexadecanoyl-glycerol-3-phosphate O-acyltransferase (EC 2.3.1.15), encoded by plsX [MRAD2831_RS51670] and plsY [MRAD2831_RS34350].
- CoA + 2 H+ + 14-methyl-pentadecanoyl-ACP ⇌ fa6coa + ACP in the cytosol. 14-methyl-pentadecanoyl-ACP:[acyl-carrier-protein] transferase (EC 2.3.1.0), encoded by MRAD2831_RS32870 and fabD [MRAD2831_RS41365].
- CoA + Myristoyl-ACP ⇌ Myristoyl-CoA + ACP in the cytosol. [Acyl-carrier-protein] acetyltransferase, encoded by MRAD2831_RS32870 and fabD [MRAD2831_RS41365].
- Glycerol-3-phosphate + Myristoyl-CoA → CoA + 1-tetradecanoyl-sn-glycerol 3-phosphate in the cytosol. myristoyl-glycerol-3-phosphate O-acyltransferase (EC 2.3.1.15), encoded by plsX [MRAD2831_RS51670] and plsY [MRAD2831_RS34350].
- H+ + Myristoyl-CoA + 1-tetradecanoyl-sn-glycerol 3-phosphate → CoA + 1,2-ditetradecanoyl-sn-glycerol 3-phosphate in the cytosol. myristoyl-1-acylglycerol-3-phosphate O-acyltransferase (EC 2.3.1.51), encoded by MRAD2831_RS35195 and MRAD2831_RS50565 and MRAD2831_RS44100.
- CoA + H+ + Octodecanoyl-ACP ⇌ strcoa + ACP in the cytosol. stearyl-ACP:[acyl-carrier-protein] transferase (EC 2.3.1.3), encoded by MRAD2831_RS32870 and fabD [MRAD2831_RS41365].
- H+ + strcoa + 1-octadecanoyl-sn-glycerol 3-phosphate → CoA + 1,2-dioctadecanoyl-sn-glycerol 3-phosphate in the cytosol. stearoyl-1-acylglycerol-3-phosphate O-acyltransferase (EC 2.3.1.51), encoded by MRAD2831_RS35195 and MRAD2831_RS50565 and MRAD2831_RS44100.
- CoA + 2 H+ + 13-methyl-tetra-decanoyl-ACP ⇌ fa3coa + ACP in the cytosol. 13-methyl-tetra-decanoyl-ACP:[acyl-carrier-protein] transferase (EC 2.3.1.0), encoded by MRAD2831_RS32870 and fabD [MRAD2831_RS41365].
- Glycerol-3-phosphate + fa3coa → CoA + 1-isopentadecanoyl-sn-glycerol 3-phosphate in the cytosol. isopentadecanoyl-glycerol-3-phosphate O-acyltransferase (EC 2.3.1.15), encoded by plsX [MRAD2831_RS51670] and plsY [MRAD2831_RS34350].
- fa3coa + 1-isopentadecanoyl-sn-glycerol 3-phosphate → CoA + H+ + 1,2-diisopentadecanoyl-sn-glycerol 3-phosphate in the cytosol. isopentadecanoyl-1-acylglycerol-3-phosphate O-acyltransferase (EC 2.3.1.51), encoded by MRAD2831_RS35195 and MRAD2831_RS50565 and MRAD2831_RS44100.
- ATP + 1,2-Diisopentadecanoyl-sn-glycerol ⇌ ADP + 1,2-diisopentadecanoyl-sn-glycerol 3-phosphate in the cytosol. isopentadecanoyl-Diacylglycerol kinase (EC 2.7.1.107), encoded by MRAD2831_RS35130.
- CTP + 1,2-diisopentadecanoyl-sn-glycerol 3-phosphate ⇌ PPi + H+ + CDP-1,2-diisopentadecanoylglycerol in the cytosol. isopentadecanoyl-phosphatidate cytidylyltransferase (EC 2.7.7.41), encoded by MRAD2831_RS49070.
- Glycerol-3-phosphate + CDP-1,2-diisopentadecanoylglycerol ⇌ CMP + Diisopentadecanoylphosphatidylglycerophosphate in the cytosol. isopentadecanoyl-CDPdiacylglycerol:sn-glycerol-3-phosphate 3-phosphatidyltransferase (EC 2.7.8.5), encoded by pgsA [MRAD2831_RS58665].
- L-Serine + CDP-1,2-diisopentadecanoylglycerol → CMP + 2 H+ + Diisopentadecanoylphosphatidylserine in the cytosol. isopentadecanoyl-CDPdiacylglycerol-serine O-phosphatidyltransferase (EC 2.7.8.8), encoded by MRAD2831_RS37120.
- 2 H+ + Diisopentadecanoylphosphatidylserine ⇌ CO2 + Diisopentadecanoylphosphatidylethanolamine in the cytosol. isopentadecanoyl-phosphatidylserine decarboxylase (EC 4.1.1.65), encoded by MRAD2831_RS37115 and asd [MRAD2831_RS33695].
- 2-Methylbutyryl-CoA + ACP ⇌ CoA + H+ + 2-methylbutyryl-ACP in the cytosol. 2-methylbutanoyl-CoA:[acyl-carrier-protein] transferase (EC 2.3.1.0), encoded by MRAD2831_RS32870 and fabD [MRAD2831_RS41365].
- Malonyl-acyl-carrierprotein- + 2-methylbutyryl-ACP → CO2 + ACP + 4-methyl-3-oxo-hexanoyl-ACP in the cytosol. 4-methyl-3-oxo-hexanoyl-ACP:malonyl-[acyl-carrier-protein] C-acyltransferase (decarboxylating) (EC 2.3.1.0), encoded by fabF [MRAD2831_RS41380] and MRAD2831_RS37945 and MRAD2831_RS51665 and MRAD2831_RS47225.
- Isobutyryl-CoA + ACP ⇌ CoA + H+ + isobutyryl-ACP in the cytosol. 2-methylpropionyl-CoA:[acyl-carrier-protein] transferase (EC 2.3.1.0), encoded by MRAD2831_RS32870 and fabD [MRAD2831_RS41365].
- Malonyl-acyl-carrierprotein- + isobutyryl-ACP → CO2 + ACP + 4-methyl-3-oxo-pentanoyl-ACP in the cytosol. 2-methylpropionyl-ACP:malonyl-[acyl-carrier-protein] C-acyltransferase (decarboxylating) (EC 2.3.1.0), encoded by fabF [MRAD2831_RS41380] and MRAD2831_RS37945 and MRAD2831_RS51665 and MRAD2831_RS47225.
- CoA + 2 H+ + 14-methyl-hexa-decanoyl-ACP ⇌ fa12coa + ACP in the cytosol. 14-methyl-hexa-decanoyl-ACP:[acyl-carrier-protein] transferase (EC 2.3.1.0), encoded by MRAD2831_RS32870 and fabD [MRAD2831_RS41365].
- fa12coa + 1-anteisoheptadecanoyl-sn-glycerol 3-phosphate → CoA + H+ + 1,2-dianteisoheptadecanoyl-sn-glycerol 3-phosphate in the cytosol. anteisoheptadecanoyl-1-acylglycerol-3-phosphate O-acyltransferase (EC 2.3.1.51), encoded by MRAD2831_RS35195 and MRAD2831_RS50565 and MRAD2831_RS44100.
- ATP + 1,2-Dianteisoheptadecanoyl-sn-glycerol ⇌ ADP + 1,2-dianteisoheptadecanoyl-sn-glycerol 3-phosphate in the cytosol. anteisoheptadecanoyl-Diacylglycerol kinase (EC 2.7.1.107), encoded by MRAD2831_RS35130.
- CTP + 1,2-dianteisoheptadecanoyl-sn-glycerol 3-phosphate ⇌ PPi + H+ + CDP-1,2-dianteisoheptadecanoylglycerol in the cytosol. anteisoheptadecanoyl-phosphatidate cytidylyltransferase (EC 2.7.7.41), encoded by MRAD2831_RS49070.
- L-Serine + CDP-1,2-dianteisoheptadecanoylglycerol → CMP + 2 H+ + Dianteisoheptadecanoylphosphatidylserine in the cytosol. anteisoheptadecanoyl-CDPdiacylglycerol-serine O-phosphatidyltransferase (EC 2.7.8.8), encoded by MRAD2831_RS37120.
- 2 H+ + Dianteisoheptadecanoylphosphatidylserine ⇌ CO2 + Dianteisoheptadecanoylphosphatidylethanolamine in the cytosol. anteisoheptadecanoyl-phosphatidylserine decarboxylase (EC 4.1.1.65), encoded by MRAD2831_RS37115 and asd [MRAD2831_RS33695].
- 35.5403 H2O + 40.1102 ATP + 0.00309647 NAD + 0.00309647 NADP + 0.00309647 CoA + 0.00309647 FAD + 0.00309647 Pyridoxal phosphate + 0.00309647 S-Adenosyl-L-methionine + 0.219088 L-Glutamate + 0.00309647 Heme + 0.00309647 Mn2+ + 0.50987 Glycine + 0.00309647 Zn2+ + 0.427934 L-Alanine + 0.135407 GTP + 0.285438 L-Lysine + 0.200831 L-Aspartate + 0.00309647 GSH + 0.00309647 Sulfate + 0.246697 L-Arginine + 0.0841036 CTP + 0.219088 L-Glutamine + 0.179456 L-Serine + 0.00309647 TPP + 0.00309647 Cu2+ + 0.127801 L-Methionine + 0.0908319 UTP + 0.00309647 Ca2+ + 0.0472019 L-Tryptophan + 0.154519 L-Phenylalanine + 0.120677 L-Tyrosine + 0.0761465 L-Cysteine + 0.00309647 Tetrahydrofolate + 0.00309647 Cl- + 0.375389 L-Leucine + 0.00928997 dATP + 0.00309647 Putrescine + 0.0792636 L-Histidine + 0.184355 L-Proline + 0.200831 L-Asparagine + 0.00309647 Co2+ + 0.352233 L-Valine + 0.211073 L-Threonine + 0.00309647 Calomide + 0.00309647 10-Formyltetrahydrofolate + 0.00309647 K+ + 0.00309647 Riboflavin + 0.0227444 dGTP + 0.00309647 Mg + 0.00309647 Spermidine + 0.241799 L-Isoleucine + 0.00309647 5-Methyltetrahydrofolate + 0.0227444 dCTP + 0.00928997 TTP + 0.00309647 Siroheme + 0.0250106 Bactoprenyl diphosphate + 0.00309647 Fe2+ + 0.00309647 fe3 + 0.00309647 ACP + 0.00309647 2-Demethylmenaquinone 8 + 0.0250106 core oligosaccharide lipid A + 0.00309647 Menaquinone 8 + 0.010648 phosphatidylethanolamine dioctadecanoyl + 0.010648 Phosphatidylglycerol dioctadecanoyl + 0.00309647 Ubiquinone-8 + 0.0250106 Peptidoglycan polymer (n subunits) + 0.010648 Diisoheptadecanoylphosphatidylethanolamine + 0.010648 Dianteisoheptadecanoylphosphatidylethanolamine + 0.010648 Diisoheptadecanoylphosphatidylglycerol + 0.010648 Dianteisoheptadecanoylphosphatidylglycerol + 0.010648 Stearoylcardiolipin (B. subtilis) + 0.010648 Isoheptadecanoylcardiolipin (B. subtilis) + 0.010648 Anteisoheptadecanoylcardiolipin (B. subtilis) + Protein biosynthesis + DNA replication + RNA transcription → 40 ADP + 39.9969 Phosphate + 0.484587 PPi + 40 H+ + 0.00309647 Dimethylbenzimidazole + 0.00309647 Cobinamide + Biomass + 0.00309647 apo-ACP + 0.0250106 Peptidoglycan polymer (n-1 subunits) in the cytosol. GramNegativeBiomass auto biomass, no gene assigned.
- Undecaprenyl-diphospho-N-acetylmuramoyl--N-acetylglucosamine-L-ala-D-glu-meso-2-6-diaminopimeloyl-D-ala-D-ala + Peptidoglycan polymer (n-1 subunits) ⇌ Bactoprenyl diphosphate + Peptidoglycan polymer (n subunits) in the cytosol. Peptidoglycan subunit synthesis, encoded by pbpC [MRAD2831_RS36530] and MRAD2831_RS53565 and MRAD2831_RS47750 and MRAD2831_RS49905 and MRAD2831_RS36370 and MRAD2831_RS33555.
- Glycerol-3-phosphate + CDP-1,2-dianteisoheptadecanoylglycerol ⇌ CMP + Dianteisoheptadecanoylphosphatidylglycerophosphate in the cytosol. anteisoheptadecanoyl-CDPdiacylglycerol:sn-glycerol-3-phosphate 3-phosphatidyltransferase (EC 2.7.8.5), encoded by pgsA [MRAD2831_RS58665].
- H2O + Dianteisoheptadecanoylphosphatidylglycerophosphate → Phosphate + H+ + Dianteisoheptadecanoylphosphatidylglycerol in the cytosol. anteisoheptadecanoyl-Phosphatidylglycerophosphate phosphohydrolase (EC 3.1.3.27), no gene assigned.
- 2 Dianteisoheptadecanoylphosphatidylglycerol ⇌ Glycerol + Anteisoheptadecanoylcardiolipin (B. subtilis) in the cytosol. anteisoheptadecanoyl-cardiolipin synthase, encoded by MRAD2831_RS35635.
- 2 Phosphatidylglycerol dioctadecanoyl ⇌ Glycerol + Stearoylcardiolipin (B. subtilis) in the cytosol. stearoyl-cardiolipin synthase, encoded by MRAD2831_RS35635.
- 2 Diisoheptadecanoylphosphatidylglycerol ⇌ Glycerol + Isoheptadecanoylcardiolipin (B. subtilis) in the cytosol. isoheptadecanoyl-cardiolipin synthase, encoded by MRAD2831_RS35635.
- 2 Phosphatidylglycerol ditetradecanoyl ⇌ Glycerol + Myristoylcardiolipin (B. subtilis) in the cytosol. myristoyl-cardiolipin synthase, encoded by MRAD2831_RS35635.
- 2 Diisohexadecanoylphosphatidylglycerol ⇌ Glycerol + Isohexadecanoylcardiolipin (B. subtilis) in the cytosol. isohexadecanoyl-cardiolipin synthase, encoded by MRAD2831_RS35635.
- 2 Diisopentadecanoylphosphatidylglycerol ⇌ Glycerol + Isopentadecanoylcardiolipin (B. subtilis) in the cytosol. isopentadecanoyl-cardiolipin synthase, encoded by MRAD2831_RS35635.
- 2 Phosphatidylglycerol dihexadecanoyl ⇌ Glycerol + Palmitoylcardiolipin (B. subtilis) in the cytosol. palmitoyl-cardiolipin synthase, encoded by MRAD2831_RS35635.
- 2 Diisotetradecanoylphosphatidylglycerol ⇌ Glycerol + Isotetradecanoylcardiolipin (B. subtilis) in the cytosol. isotetradecanoyl-cardiolipin synthase, encoded by MRAD2831_RS35635.
- 2 Dianteisopentadecanoylphosphatidylglycerol ⇌ Glycerol + Anteisopentadecanoylcardiolipin (B. subtilis) in the cytosol. anteisopentadecanoyl-cardiolipin synthase, encoded by MRAD2831_RS35635.
- Glycerol-3-phosphate + fa12coa → CoA + 1-anteisoheptadecanoyl-sn-glycerol 3-phosphate in the cytosol. anteisoheptadecanoyl-glycerol-3-phosphate O-acyltransferase (EC 2.3.1.15), encoded by plsX [MRAD2831_RS51670] and plsY [MRAD2831_RS34350].
- CoA + 2 H+ + 12-methyl-tetra-decanoyl-ACP ⇌ fa4coa + ACP in the cytosol. 12-methyl-tetra-decanoyl-ACP:[acyl-carrier-protein] transferase (EC 2.3.1.0), encoded by MRAD2831_RS32870 and fabD [MRAD2831_RS41365].
- Glycerol-3-phosphate + fa4coa → CoA + 1-anteisopentadecanoyl-sn-glycerol 3-phosphate in the cytosol. anteisopentadecanoyl-glycerol-3-phosphate O-acyltransferase (EC 2.3.1.15), encoded by plsX [MRAD2831_RS51670] and plsY [MRAD2831_RS34350].
- fa4coa + 1-anteisopentadecanoyl-sn-glycerol 3-phosphate → CoA + H+ + 1,2-dianteisopentadecanoyl-sn-glycerol 3-phosphate in the cytosol. anteisopentadecanoyl-1-acylglycerol-3-phosphate O-acyltransferase (EC 2.3.1.51), encoded by MRAD2831_RS35195 and MRAD2831_RS50565 and MRAD2831_RS44100.
- CTP + 1,2-dianteisopentadecanoyl-sn-glycerol 3-phosphate ⇌ PPi + H+ + CDP-1,2-dianteisopentadecanoylglycerol in the cytosol. anteisopentadecanoyl-phosphatidate cytidylyltransferase (EC 2.7.7.41), encoded by MRAD2831_RS49070.
- L-Serine + CDP-1,2-dianteisopentadecanoylglycerol → CMP + 2 H+ + Dianteisopentadecanoylphosphatidylserine in the cytosol. anteisopentadecanoyl-CDPdiacylglycerol-serine O-phosphatidyltransferase (EC 2.7.8.8), encoded by MRAD2831_RS37120.
- 2 H+ + Dianteisopentadecanoylphosphatidylserine ⇌ CO2 + Dianteisopentadecanoylphosphatidylethanolamine in the cytosol. anteisopentadecanoyl-phosphatidylserine decarboxylase (EC 4.1.1.65), encoded by MRAD2831_RS37115 and asd [MRAD2831_RS33695].
- Glycerol-3-phosphate + CDP-1,2-dianteisopentadecanoylglycerol ⇌ CMP + Dianteisopentadecanoylphosphatidylglycerophosphate in the cytosol. anteisopentadecanoyl-CDPdiacylglycerol:sn-glycerol-3-phosphate 3-phosphatidyltransferase (EC 2.7.8.5), encoded by pgsA [MRAD2831_RS58665].
- ATP + 1,2-Dianteisopentadecanoyl-sn-glycerol ⇌ ADP + 1,2-dianteisopentadecanoyl-sn-glycerol 3-phosphate in the cytosol. anteisopentadecanoyl-Diacylglycerol kinase (EC 2.7.1.107), encoded by MRAD2831_RS35130.
- CoA + 2 H+ + 12-methyl-tridecanoyl-ACP ⇌ fa1coa + ACP in the cytosol. 12-methyl-tridecanoyl-ACP:[acyl-carrier-protein] transferase (EC 2.3.1.0), encoded by MRAD2831_RS32870 and fabD [MRAD2831_RS41365].
- fa1coa + 1-isotetradecanoyl-sn-glycerol 3-phosphate → CoA + H+ + 1,2-diisotetradecanoyl-sn-glycerol 3-phosphate in the cytosol. isotetradecanoyl-1-acylglycerol-3-phosphate O-acyltransferase (EC 2.3.1.51), encoded by MRAD2831_RS35195 and MRAD2831_RS50565 and MRAD2831_RS44100.
- CTP + 1,2-diisotetradecanoyl-sn-glycerol 3-phosphate ⇌ PPi + H+ + CDP-1,2-diisotetradecanoylglycerol in the cytosol. isotetradecanoyl-phosphatidate cytidylyltransferase (EC 2.7.7.41), encoded by MRAD2831_RS49070.
- L-Serine + CDP-1,2-diisotetradecanoylglycerol → CMP + 2 H+ + Diisotetradecanoylphosphatidylserine in the cytosol. isotetradecanoyl-CDPdiacylglycerol-serine O-phosphatidyltransferase (EC 2.7.8.8), encoded by MRAD2831_RS37120.
- 2 H+ + Diisotetradecanoylphosphatidylserine ⇌ CO2 + Diisotetradecanoylphosphatidylethanolamine in the cytosol. isotetradecanoyl-phosphatidylserine decarboxylase (EC 4.1.1.65), encoded by MRAD2831_RS37115 and asd [MRAD2831_RS33695].
- Glycerol-3-phosphate + CDP-1,2-diisotetradecanoylglycerol ⇌ CMP + Diisotetradecanoylphosphatidylglycerophosphate in the cytosol. isotetradecanoyl-CDPdiacylglycerol:sn-glycerol-3-phosphate 3-phosphatidyltransferase (EC 2.7.8.5), encoded by pgsA [MRAD2831_RS58665].
- ATP + 1,2-Diisotetradecanoyl-sn-glycerol ⇌ ADP + 1,2-diisotetradecanoyl-sn-glycerol 3-phosphate in the cytosol. isotetradecanoyl-Diacylglycerol kinase (EC 2.7.1.107), encoded by MRAD2831_RS35130.
- Glycerol-3-phosphate + fa1coa → CoA + 1-isotetradecanoyl-sn-glycerol 3-phosphate in the cytosol. isotetradecanoyl-glycerol-3-phosphate O-acyltransferase (EC 2.3.1.15), encoded by plsX [MRAD2831_RS51670] and plsY [MRAD2831_RS34350].
- CoA + 2 H+ + 15-methyl-hexa-decanoyl-ACP ⇌ fa11coa + ACP in the cytosol. 15-methyl-hexa-decanoyl-ACP:[acyl-carrier-protein] transferase (EC 2.3.1.0), encoded by MRAD2831_RS32870 and fabD [MRAD2831_RS41365].
- Glycerol-3-phosphate + fa11coa → CoA + 1-isoheptadecanoyl-sn-glycerol 3-phosphate in the cytosol. isoheptadecanoyl-glycerol-3-phosphate O-acyltransferase (EC 2.3.1.15), encoded by plsX [MRAD2831_RS51670] and plsY [MRAD2831_RS34350].
- fa11coa + 1-isoheptadecanoyl-sn-glycerol 3-phosphate → CoA + H+ + 1,2-diisoheptadecanoyl-sn-glycerol 3-phosphate in the cytosol. isoheptadecanoyl-1-acylglycerol-3-phosphate O-acyltransferase (EC 2.3.1.51), encoded by MRAD2831_RS35195 and MRAD2831_RS50565 and MRAD2831_RS44100.
- ATP + 1,2-Diisoheptadecanoyl-sn-glycerol ⇌ ADP + 1,2-diisoheptadecanoyl-sn-glycerol 3-phosphate in the cytosol. isoheptadecanoyl-Diacylglycerol kinase (EC 2.7.1.107), encoded by MRAD2831_RS35130.
- CTP + 1,2-diisoheptadecanoyl-sn-glycerol 3-phosphate ⇌ PPi + H+ + CDP-1,2-diisoheptadecanoylglycerol in the cytosol. isoheptadecanoyl-phosphatidate cytidylyltransferase (EC 2.7.7.41), encoded by MRAD2831_RS49070.
- L-Serine + CDP-1,2-diisoheptadecanoylglycerol → CMP + 2 H+ + Diisoheptadecanoylphosphatidylserine in the cytosol. isoheptadecanoyl-CDPdiacylglycerol-serine O-phosphatidyltransferase (EC 2.7.8.8), encoded by MRAD2831_RS37120.
- 2 H+ + Diisoheptadecanoylphosphatidylserine ⇌ CO2 + Diisoheptadecanoylphosphatidylethanolamine in the cytosol. isoheptadecanoyl-phosphatidylserine decarboxylase (EC 4.1.1.65), encoded by MRAD2831_RS37115 and asd [MRAD2831_RS33695].
- Glycerol-3-phosphate + CDP-1,2-diisoheptadecanoylglycerol ⇌ CMP + Diisoheptadecanoylphosphatidylglycerophosphate in the cytosol. isoheptadecanoyl-CDPdiacylglycerol:sn-glycerol-3-phosphate 3-phosphatidyltransferase (EC 2.7.8.5), encoded by pgsA [MRAD2831_RS58665].
- H2O + Diisoheptadecanoylphosphatidylglycerophosphate → Phosphate + H+ + Diisoheptadecanoylphosphatidylglycerol in the cytosol. isoheptadecanoyl-Phosphatidylglycerophosphate phosphohydrolase (EC 3.1.3.27), no gene assigned.
- Isovaleryl-CoA + ACP ⇌ CoA + H+ + isovaleryl-ACP in the cytosol. 3-methylbutanoyl-CoA:[acyl-carrier-protein] transferase (EC 2.3.1.0), encoded by MRAD2831_RS32870 and fabD [MRAD2831_RS41365].
- Malonyl-acyl-carrierprotein- + isovaleryl-ACP → CO2 + ACP + 5-methyl-3-oxo-hexanoyl-ACP in the cytosol. 3-methylbutanoyl-ACP:malonyl-[acyl-carrier-protein] C-acyltransferase (decarboxylating) (EC 2.3.1.0), encoded by fabF [MRAD2831_RS41380] and MRAD2831_RS37945 and MRAD2831_RS51665 and MRAD2831_RS47225.
- NADPH + H+ + 5-methyl-3-oxo-hexanoyl-ACP ⇌ NADP + 5-methyl-3-hydroxy-hexanoyl-ACP in the cytosol. 5-methyl-3-oxo-hexanoyl-ACP:NADP+ oxidoreductase (EC 1.1.1.0), encoded by MRAD2831_RS38715 and fabG [MRAD2831_RS41370] and MRAD2831_RS50955 and MRAD2831_RS47220 and MRAD2831_RS41005 and MRAD2831_RS41575 and fabG [MRAD2831_RS33655] and MRAD2831_RS32335 and MRAD2831_RS46870 and MRAD2831_RS49625 and MRAD2831_RS59155 and MRAD2831_RS40680 and MRAD2831_RS50610 and MRAD2831_RS60485 and MRAD2831_RS51945 and MRAD2831_RS40505 and MRAD2831_RS54020.
- 5-methyl-3-hydroxy-hexanoyl-ACP → H2O + 5-methyl-trans-hex-2-enoyl-ACP in the cytosol. 5-methyl-3-hydroxy-hexanoyl-ACP hydro-lyase (EC 4.2.1.0), no gene assigned.
- NADH + H+ + 5-methyl-trans-hex-2-enoyl-ACP → NAD + 5-methyl-hexanoyl-ACP in the cytosol. 5-methyl-trans-hex-2-enoyl-ACP:NAD+ oxidoreductase (A-specific) (EC 1.3.1.0), encoded by fabI [MRAD2831_RS45295] and fabI [MRAD2831_RS59280].
- Malonyl-acyl-carrierprotein- + 5-methyl-hexanoyl-ACP → CO2 + ACP + 7-methyl-3-oxo-octanoyl-ACP in the cytosol. 5-methyl-hexanoyl-ACP:malonyl-[acyl-carrier-protein] C-acyltransferase (decarboxylating) (EC 2.3.1.0), encoded by fabF [MRAD2831_RS41380] and MRAD2831_RS37945 and MRAD2831_RS51665 and MRAD2831_RS47225.
- NADPH + H+ + 7-methyl-3-oxo-octanoyl-ACP ⇌ NADP + 7-methyl-3-hydroxy-octanoyl-ACP in the cytosol. 7-methyl-3-oxo-octanoyl-ACP:NADP+ oxidoreductase (EC 1.1.1.0), encoded by fabG [MRAD2831_RS41370] and MRAD2831_RS38715 and MRAD2831_RS50955 and MRAD2831_RS47220 and MRAD2831_RS40505 and MRAD2831_RS59155 and MRAD2831_RS41575 and MRAD2831_RS41005 and MRAD2831_RS32335 and fabG [MRAD2831_RS33655] and MRAD2831_RS50610 and MRAD2831_RS40680 and MRAD2831_RS60485 and MRAD2831_RS46870 and MRAD2831_RS49625 and MRAD2831_RS51945 and MRAD2831_RS54020.
- 7-methyl-3-hydroxy-octanoyl-ACP → H2O + 7-methyl-trans-oct-2-enoyl-ACP in the cytosol. 7-methyl-3-hydroxy-octanoyl-ACP hydro-lyase (EC 4.2.1.0), no gene assigned.
- NADH + H+ + 7-methyl-trans-oct-2-enoyl-ACP → NAD + 7-methyl-octanoyl-ACP in the cytosol. 7-methyl-trans-oct-2-enoyl-ACP:NAD+ oxidoreductase (A-specific) (EC 1.3.1.0), encoded by fabI [MRAD2831_RS45295] and fabI [MRAD2831_RS59280].
- Malonyl-acyl-carrierprotein- + 7-methyl-octanoyl-ACP → CO2 + ACP + 9-methyl-3-oxo-decanoyl-ACP in the cytosol. 7-methyl-octanoyl-ACP:malonyl-[acyl-carrier-protein] C-acyltransferase (decarboxylating) (EC 2.3.1.0), encoded by fabF [MRAD2831_RS41380] and MRAD2831_RS37945 and MRAD2831_RS51665 and MRAD2831_RS47225.
- NADPH + H+ + 9-methyl-3-oxo-decanoyl-ACP ⇌ NADP + 9-methyl-3-hydroxy-decanoyl-ACP in the cytosol. 9-methyl-3-oxo-decanoyl-ACP:NADP+ oxidoreductase (EC 1.1.1.0), encoded by fabG [MRAD2831_RS41370] and MRAD2831_RS38715 and MRAD2831_RS50955 and MRAD2831_RS47220 and MRAD2831_RS40505 and MRAD2831_RS59155 and MRAD2831_RS41575 and MRAD2831_RS41005 and MRAD2831_RS32335 and fabG [MRAD2831_RS33655] and MRAD2831_RS50610 and MRAD2831_RS40680 and MRAD2831_RS60485 and MRAD2831_RS46870 and MRAD2831_RS49625 and MRAD2831_RS51945 and MRAD2831_RS54020.
- 9-methyl-3-hydroxy-decanoyl-ACP → H2O + 9-methyl-trans-dec-2-enoyl-ACP in the cytosol. 9-methyl-3-hydroxy-decanoyl-ACP hydro-lyase (EC 4.2.1.0), no gene assigned.
- NADH + H+ + 9-methyl-trans-dec-2-enoyl-ACP → NAD + 9-methyl-decanoyl-ACP in the cytosol. 9-methyl-trans-dec-2-enoyl-ACP:NAD+ oxidoreductase (A-specific) (EC 1.3.1.0), encoded by fabI [MRAD2831_RS45295] and fabI [MRAD2831_RS59280].
- Malonyl-acyl-carrierprotein- + 9-methyl-decanoyl-ACP → CO2 + ACP + 11-methyl-3-oxo-dodecanoyl-ACP in the cytosol. 9-methyl-decanoyl-ACP:malonyl-[acyl-carrier-protein] C-acyltransferase (decarboxylating) (EC 2.3.1.0), encoded by fabF [MRAD2831_RS41380] and MRAD2831_RS37945 and MRAD2831_RS51665 and MRAD2831_RS47225.
- NADPH + H+ + 11-methyl-3-oxo-dodecanoyl-ACP ⇌ NADP + 11-methyl-3-hydroxy-dodecanoyl-ACP in the cytosol. 11-methyl-3-oxo-dodecanoyl-ACP:NADP+ oxidoreductase (EC 1.1.1.0), encoded by fabG [MRAD2831_RS41370] and MRAD2831_RS38715 and MRAD2831_RS50955 and MRAD2831_RS47220 and MRAD2831_RS46870 and MRAD2831_RS59155 and MRAD2831_RS41575 and MRAD2831_RS32335 and MRAD2831_RS41005 and MRAD2831_RS49625 and fabG [MRAD2831_RS33655] and MRAD2831_RS40680 and MRAD2831_RS50610 and MRAD2831_RS60485 and MRAD2831_RS51945 and MRAD2831_RS40505 and MRAD2831_RS54020.
- 11-methyl-3-hydroxy-dodecanoyl-ACP → H2O + 11-methyl-trans-dodec-2-enoyl-ACP in the cytosol. 11-methyl-3-hydroxy-dodecanoyl-ACP hydro-lyase (EC 4.2.1.0), no gene assigned.
- NADH + H+ + 11-methyl-trans-dodec-2-enoyl-ACP → NAD + 11-methyl-dodecanoyl-ACP in the cytosol. 11-methyl-trans-dodec-2-enoyl-ACP:NAD+ oxidoreductase (A-specific) (EC 1.3.1.0), encoded by fabI [MRAD2831_RS45295] and fabI [MRAD2831_RS59280].
- Malonyl-acyl-carrierprotein- + 11-methyl-dodecanoyl-ACP → CO2 + ACP + 13-methyl-3-oxo-tetra-decanoyl-ACP in the cytosol. 11-methyl-dodecanoyl-ACP:malonyl-[acyl-carrier-protein] C-acyltransferase (decarboxylating) (EC 2.3.1.0), encoded by fabF [MRAD2831_RS41380] and MRAD2831_RS37945 and MRAD2831_RS51665 and MRAD2831_RS47225.
- NADPH + H+ + 13-methyl-3-oxo-tetra-decanoyl-ACP ⇌ NADP + 13-methyl-3-hydroxy-tetra-decanoyl-ACP in the cytosol. 13-methyl-3-oxo-tetra-decanoyl-ACP:NADP+ oxidoreductase (EC 1.1.1.0), encoded by fabG [MRAD2831_RS41370] and MRAD2831_RS38715 and MRAD2831_RS50955 and MRAD2831_RS47220 and MRAD2831_RS59155 and MRAD2831_RS41575 and MRAD2831_RS46870 and MRAD2831_RS41005 and MRAD2831_RS32335 and MRAD2831_RS49625 and fabG [MRAD2831_RS33655] and MRAD2831_RS40680 and MRAD2831_RS50610 and MRAD2831_RS60485 and MRAD2831_RS51945 and MRAD2831_RS40505 and MRAD2831_RS54020.
- 13-methyl-3-hydroxy-tetra-decanoyl-ACP → H2O + 13-methyl-trans-tetra-dec-2-enoyl-ACP in the cytosol. 13-methyl-3-hydroxy-tetra-decanoyl-ACP hydro-lyase (EC 4.2.1.0), no gene assigned.
- NADH + H+ + 13-methyl-trans-tetra-dec-2-enoyl-ACP → NAD + 13-methyl-tetra-decanoyl-ACP in the cytosol. 13-methyl-trans-tetra-dec-2-enoyl-ACP:NAD+ oxidoreductase (A-specific) (EC 1.3.1.0), encoded by fabI [MRAD2831_RS59280] and fabI [MRAD2831_RS45295].
- Malonyl-acyl-carrierprotein- + 13-methyl-tetra-decanoyl-ACP → CO2 + ACP + 15-methyl-3-oxo-hexa-decanoyl-ACP in the cytosol. 13-methyl-tetra-decanoyl-ACP:malonyl-[acyl-carrier-protein] C-acyltransferase (decarboxylating) (EC 2.3.1.0), encoded by fabF [MRAD2831_RS41380] and MRAD2831_RS37945 and MRAD2831_RS51665 and MRAD2831_RS47225.
- NADPH + H+ + 15-methyl-3-oxo-hexa-decanoyl-ACP ⇌ NADP + 15-methyl-3-hydroxy-hexa-decanoyl-ACP in the cytosol. 15-methyl-3-oxo-hexa-decanoyl-ACP:NADP+ oxidoreductase (EC 1.1.1.0), encoded by fabG [MRAD2831_RS41370] and MRAD2831_RS38715 and MRAD2831_RS50955 and MRAD2831_RS47220 and MRAD2831_RS46870 and MRAD2831_RS41575 and MRAD2831_RS59155 and MRAD2831_RS32335 and MRAD2831_RS41005 and MRAD2831_RS49625 and fabG [MRAD2831_RS33655] and MRAD2831_RS40680 and MRAD2831_RS50610 and MRAD2831_RS60485 and MRAD2831_RS51945 and MRAD2831_RS40505 and MRAD2831_RS54020.
- 15-methyl-3-hydroxy-hexa-decanoyl-ACP → H2O + 15-methyl-trans-hexa-dec-2-enoyl-ACP in the cytosol. 15-methyl-3-hydroxy-hexa-decanoyl-ACP hydro-lyase (EC 4.2.1.0), no gene assigned.
- NADH + H+ + 15-methyl-trans-hexa-dec-2-enoyl-ACP → NAD + 15-methyl-hexa-decanoyl-ACP in the cytosol. 15-methyl-trans-hexa-dec-2-enoyl-ACP:NAD+ oxidoreductase (A-specific) (EC 1.3.1.0), encoded by fabI [MRAD2831_RS59280] and fabI [MRAD2831_RS45295].
- NADPH + H+ + 4-methyl-3-oxo-pentanoyl-ACP ⇌ NADP + 4-methyl-3-hydroxy-pentanoyl-ACP in the cytosol. 4-methyl-3-oxo-pentanoyl-ACP:NADP+ oxidoreductase (EC 1.1.1.0), encoded by fabG [MRAD2831_RS41370] and MRAD2831_RS38715 and MRAD2831_RS50955 and MRAD2831_RS47220 and MRAD2831_RS46870 and MRAD2831_RS41575 and MRAD2831_RS59155 and MRAD2831_RS32335 and MRAD2831_RS41005 and MRAD2831_RS49625 and fabG [MRAD2831_RS33655] and MRAD2831_RS40680 and MRAD2831_RS50610 and MRAD2831_RS60485 and MRAD2831_RS51945 and MRAD2831_RS40505 and MRAD2831_RS54020.
- NADPH + H+ + 4-methyl-3-oxo-hexanoyl-ACP ⇌ NADP + 4-methyl-3-hydroxy-hexanoyl-ACP in the cytosol. 4-methyl-3-oxo-hexanoyl-ACP:NADP+ oxidoreductase (EC 1.1.1.0), encoded by MRAD2831_RS38715 and fabG [MRAD2831_RS41370] and MRAD2831_RS50955 and MRAD2831_RS47220 and MRAD2831_RS41005 and MRAD2831_RS46870 and fabG [MRAD2831_RS33655] and MRAD2831_RS32335 and MRAD2831_RS59155 and MRAD2831_RS49625 and MRAD2831_RS41575 and MRAD2831_RS40680 and MRAD2831_RS50610 and MRAD2831_RS60485 and MRAD2831_RS51945 and MRAD2831_RS40505 and MRAD2831_RS54020.
- 4-methyl-3-hydroxy-hexanoyl-ACP → H2O + 4-methyl-trans-hex-2-enoyl-ACP in the cytosol. 4-methyl-3-hydroxy-hexanoyl-ACP hydro-lyase (EC 4.2.1.0), no gene assigned.
- NADH + H+ + 4-methyl-trans-hex-2-enoyl-ACP → NAD + 4-methyl-hexanoyl-ACP in the cytosol. 4-methyl-trans-hex-2-enoyl-ACP:NAD+ oxidoreductase (A-specific) (EC 1.3.1.0), encoded by fabI [MRAD2831_RS59280] and fabI [MRAD2831_RS45295].
- Malonyl-acyl-carrierprotein- + 4-methyl-hexanoyl-ACP → CO2 + ACP + 6-methyl-3-oxo-octanoyl-ACP in the cytosol. 4-methyl-hexanoyl-ACP:malonyl-[acyl-carrier-protein] C-acyltransferase (decarboxylating) (EC 2.3.1.0), encoded by fabF [MRAD2831_RS41380] and MRAD2831_RS37945 and MRAD2831_RS51665 and MRAD2831_RS47225.
- NADPH + H+ + 6-methyl-3-oxo-octanoyl-ACP ⇌ NADP + 6-methyl-3-hydroxy-octanoyl-ACP in the cytosol. 6-methyl-3-oxo-octanoyl-ACP:NADP+ oxidoreductase (EC 1.1.1.0), encoded by fabG [MRAD2831_RS41370] and MRAD2831_RS38715 and MRAD2831_RS50955 and MRAD2831_RS47220 and MRAD2831_RS59155 and MRAD2831_RS46870 and MRAD2831_RS41575 and fabG [MRAD2831_RS33655] and MRAD2831_RS41005 and MRAD2831_RS49625 and MRAD2831_RS32335 and MRAD2831_RS40680 and MRAD2831_RS50610 and MRAD2831_RS60485 and MRAD2831_RS51945 and MRAD2831_RS40505 and MRAD2831_RS54020.
- 6-methyl-3-hydroxy-octanoyl-ACP → H2O + 6-methyl-trans-oct-2-enoyl-ACP in the cytosol. 6-methyl-3-hydroxy-octanoyl-ACP hydro-lyase (EC 4.2.1.0), no gene assigned.
- NADH + H+ + 6-methyl-trans-oct-2-enoyl-ACP → NAD + 6-methyl-octanoyl-ACP in the cytosol. 6-methyl-trans-oct-2-enoyl-ACP:NAD+ oxidoreductase (A-specific) (EC 1.3.1.0), encoded by fabI [MRAD2831_RS59280] and fabI [MRAD2831_RS45295].
- Malonyl-acyl-carrierprotein- + 6-methyl-octanoyl-ACP → CO2 + ACP + 8-methyl-3-oxo-decanoyl-ACP in the cytosol. 6-methyl-octanoyl-ACP:malonyl-[acyl-carrier-protein] C-acyltransferase (decarboxylating) (EC 2.3.1.0), encoded by fabF [MRAD2831_RS41380] and MRAD2831_RS37945 and MRAD2831_RS51665 and MRAD2831_RS47225.
- NADPH + H+ + 8-methyl-3-oxo-decanoyl-ACP ⇌ NADP + 8-methyl-3-hydroxy-decanoyl-ACP in the cytosol. 8-methyl-3-oxo-decanoyl-ACP:NADP+ oxidoreductase (EC 1.1.1.0), encoded by MRAD2831_RS38715 and fabG [MRAD2831_RS41370] and MRAD2831_RS50955 and MRAD2831_RS47220 and MRAD2831_RS40505 and MRAD2831_RS41005 and MRAD2831_RS59155 and fabG [MRAD2831_RS33655] and MRAD2831_RS32335 and MRAD2831_RS41575 and MRAD2831_RS50610 and MRAD2831_RS40680 and MRAD2831_RS60485 and MRAD2831_RS46870 and MRAD2831_RS49625 and MRAD2831_RS51945 and MRAD2831_RS54020.
- 8-methyl-3-hydroxy-decanoyl-ACP → H2O + 8-methyl-trans-dec-2-enoyl-ACP in the cytosol. 8-methyl-3-hydroxy-decanoyl-ACP hydro-lyase (EC 4.2.1.0), no gene assigned.
- NADH + H+ + 8-methyl-trans-dec-2-enoyl-ACP → NAD + 8-methyl-decanoyl-ACP in the cytosol. 8-methyl-trans-dec-2-enoyl-ACP:NAD+ oxidoreductase (A-specific) (EC 1.3.1.0), encoded by fabI [MRAD2831_RS59280] and fabI [MRAD2831_RS45295].
- Malonyl-acyl-carrierprotein- + 8-methyl-decanoyl-ACP → CO2 + ACP + 10-methyl-3-oxo-dodecanoyl-ACP in the cytosol. 8-methyl-decanoyl-ACP:malonyl-[acyl-carrier-protein] C-acyltransferase (decarboxylating) (EC 2.3.1.0), encoded by fabF [MRAD2831_RS41380] and MRAD2831_RS37945 and MRAD2831_RS51665 and MRAD2831_RS47225.
- NADPH + H+ + 10-methyl-3-oxo-dodecanoyl-ACP ⇌ NADP + 10-methyl-3-hydroxy-dodecanoyl-ACP in the cytosol. 10-methyl-3-oxo-dodecanoyl-ACP:NADP+ oxidoreductase (EC 1.1.1.0), encoded by fabG [MRAD2831_RS41370] and MRAD2831_RS38715 and MRAD2831_RS50955 and MRAD2831_RS47220 and MRAD2831_RS40505 and MRAD2831_RS59155 and MRAD2831_RS41575 and MRAD2831_RS41005 and MRAD2831_RS32335 and fabG [MRAD2831_RS33655] and MRAD2831_RS50610 and MRAD2831_RS40680 and MRAD2831_RS60485 and MRAD2831_RS46870 and MRAD2831_RS49625 and MRAD2831_RS51945 and MRAD2831_RS54020.